# beta-Alanine metabolism - Escherichia coli B REL606
KEGG pathway ebr00410
Organism: Escherichia coli B REL606 (Prokaryotes > Bacteria > Enterobacteria > Escherichia)
Derived from the reference map by orthology, which does not show that the pathway is active here.
Class: Metabolism > Metabolism of other amino acids

## Reactions
- Propenoyl-CoA <=> 3-Hydroxypropionyl-CoA. 3-Hydroxypropionyl-CoA <=> Propenoyl-CoA + H2O (R03045, EC 4.2.1.17). Catalysed by 3-hydroxyacyl-CoA dehydrogenase / enoyl-CoA hydratase / 3-hydroxybutyryl-CoA epimerase: yfcX (ECB_02265); 3-hydroxyacyl-CoA dehydrogenase / enoyl-CoA hydratase / 3-hydroxybutyryl-CoA epimerase / enoyl-CoA isomerase: fadB (ECB_03737).
- beta-Alanine <=> 3-Oxopropanoate. beta-Alanine + 2-Oxoglutarate <=> 3-Oxopropanoate + L-Glutamate (R00908, EC 2.6.1.19). Catalysed by 4-aminobutyrate aminotransferase: goaG (ECB_01279); 4-aminobutyrate aminotransferase / (S)-3-amino-2-methylpropionate transaminase / 5-aminovalerate transaminase: gabT (ECB_02518).
- beta-Alanine => Pantothenate. ATP + (R)-Pantoate + beta-Alanine <=> AMP + Diphosphate + Pantothenate (R02473, EC 6.3.2.1). Catalysed by pantoate--beta-alanine ligase: panC (ECB_00132).
- L-Aspartate => beta-Alanine. L-Aspartate <=> beta-Alanine + CO2 (R00489, EC 4.1.1.11, 4.1.1.15). Catalysed by aspartate 1-decarboxylase: panD (ECB_00130); glutamate decarboxylase: gadB (ECB_01451), gadA (ECB_03365).
- 5,6-Dihydrouracil <=> Uracil. 5,6-Dihydrouracil + NAD+ <=> Uracil + NADH + H+ (R00977, EC 1.3.1.1). Catalysed by dihydropyrimidine dehydrogenase (NAD+) subunit PreT: yeiT (ECB_02075); dihydropyrimidine dehydrogenase (NAD+) subunit PreA: yeiA (ECB_02076).
- 5,6-Dihydrouracil <=> 3-Ureidopropionate. 5,6-Dihydrouracil + H2O <=> 3-Ureidopropionate (R02269, EC 3.5.2.2). Catalysed by dihydropyrimidinase: ygeZ (ECB_02706).
- 4-Aminobutyraldehyde => 4-Aminobutanoate. 4-Aminobutyraldehyde + NAD+ + H2O <=> 4-Aminobutanoate + NADH + H+ (R02549, EC 1.2.1.19). Catalysed by aminobutyraldehyde dehydrogenase: ydcW (ECB_01401).
- 1,3-Diaminopropane => 3-Aminopropanal. 1,3-Diaminopropane + Oxygen + H2O <=> 3-Aminopropanal + Ammonia + Hydrogen peroxide (R03139, EC 1.4.3.21). Catalysed by primary-amine oxidase: tynA (ECB_01358).
